One subsystem of AAA028E20_SEED_model (joshamilton/Hamilton_acI_2017), a genome-scale metabolic model of an organism or community that the file does not name: 3 reactions and 3 genes.
The model file names no subsystems; reactions are grouped by the subsystem or pathway that their identifiers have in BiGG, VMH, KEGG or MetaCyc, so a group may be only a fragment of its pathway.

- L-Glutamate <=> D-Glutamate in the cytosol_0. L-Glutamate racemase (EC 5.1.1.3), encoded by AAA028E20_CDS_1063.
- UDP-N-acetylmuramoyl-L-alanine + D-Glutamate + ATP => H+ + Phosphate + UDP-N-acetylmuramoyl-L-alanyl-D-glutamate + ADP in the cytosol_0. UDP-N-acetylmuramoyl-L-alanine:D-glutamate ligase(ADP-forming) (EC 6.3.2.9), encoded by AAA028E20_CDS_1148.
- UDP-MurNAc + ATP + L-Alanine => UDP-N-acetylmuramoyl-L-alanine + H+ + Phosphate + ADP in the cytosol_0. UDP-N-acetylmuramate:L-alanine ligase (ADP-forming) (EC 6.3.2.8), encoded by AAA028E20_CDS_1151.

Genes: AAA028E20_CDS_1063, AAA028E20_CDS_1151, AAA028E20_CDS_1148

Subsystem: D-Glutamine and D-glutamate metabolism